One subsystem of Helicobacter_pylori_26695_SEED_model (dengxiao01/model_contorl), a genome-scale metabolic model of Helicobacter pylori 26695: 4 reactions and 1 gene.
The model file names no subsystems; reactions are grouped by the subsystem or pathway that their identifiers have in BiGG, VMH, KEGG or MetaCyc, so a group may be only a fragment of its pathway.

- 2,5-diamino-6-ribosylamino-4(3H)pyrimidinone 5'-triphosphate <-> 2,5-Diamino-6-(5'-triphosphoryl-3',4'-trihydroxy-2'-oxopentyl)-amino-4-oxopyrimidine in the cytoplasm. mnxr189060c3 (EC 3.5.4.16), encoded by peg.917.
- 2,5-Diamino-6-(5'-triphosphoryl-3',4'-trihydroxy-2'-oxopentyl)-amino-4-oxopyrimidine -> 4 H(+) + 7,8-dihydroneopterin 3'-triphosphate + H2O in the cytoplasm. mnxr105370c3 (EC 3.5.4.16), encoded by peg.917.
- 7,8-dihydroneopterin 3'-triphosphate + 3 H2O -> 2 H(+) + 7,8-dihydroneopterin + 3 phosphate in the cytoplasm. mnxr151843c3 (EC 3.1.3.1), no gene assigned.
- GTP + 4 H(+) + H2O -> Formamidopyrimidine nucleoside triphosphate in the cytoplasm. mnxr189537c3 (EC 3.5.4.16), encoded by peg.917.

Subsystem: TETRAHYDROBIOPTERIN METABOLISM